Generated by homology with MetaCyc database (JunGeng/Microbiota-D3): oleate biosynthesis IV (anaerobic)
Organism: Streptococcus equinus
4 reactions and 2 genes.

1. (7Z)-3-oxo-hexadec-7-enoyl-[acp] reductase, EC 1.1.1.100
   7Z-3-oxo-hexadec-7-enoyl-ACPs + NADPH + H+ → 3R-7Z-3-hydroxy-hexadec-7-enoyl-ACPs + NADP+  (system)
   Genes: fabG [WP_027968151.1]

2. (9Z)-3-oxo-octadec-9-enoyl-[acp] reductase, EC 1.1.1.100
   9Z-3-oxo-octadec-9-enoyl-ACPs + NADPH + H+ → 3R-9Z-3-hydroxy-octadec-9-enoyl-ACPs + NADP+  (system)
   Genes: fabG [WP_027968151.1]

3. (5Z)-3-oxo-tetradec-5-enoyl-[acyl-carrier-protein] reductase, EC 1.1.1.100
   5Z-3-oxo-tetradec-5-enoyl-ACPs + NADPH + H+ → 3R-5Z-3-hydroxy-tetradec-5-enoyl-ACPs + NADP+  (system)
   Genes: fabG [WP_027968151.1]

4. (3R)-3-hydroxydodecanoyl dehydratase;(R)-3-hydroxydodecanoyl-[acp] dehydratase;(3R)-3-hydroxydodecanoyl-[acyl-carrier protein] dehydratase;(R)3-hydroxydodecanoyl-[acp]-[acyl-carrier protein]hydro-lyase (trans-dodeca-2-enoyl-[acyl-carrier-protein]-forming), EC 2.3.1.86, 2.3.1.85, 4.2.1.59
   D-3-Hydroxydodecanoyl-[acp] → (2E)-Dodecenoyl-[acp] + H2O  (system)
   Genes: fabZ [WP_003067515.1]

Genes: fabG, fabZ